Retinol metabolism in Limosilactobacillus reuteri
Subsystem of Lactobacillus reuteri strain 482_54 (Tjmoutinho/Lactobacillus), a genome-scale metabolic model of Limosilactobacillus reuteri. It holds 4 reactions and 5 genes.
The model file names no subsystems; reactions are grouped by the subsystem or pathway that their identifiers have in BiGG, VMH, KEGG or MetaCyc, so a group may be only a fragment of its pathway.

- Palmitoyl-CoA + Retinol <=> CoA + Retinol palmitate in the cytosol. Palmitoyl-CoA:retinol O-acyltransferase (EC 2.3.1.76), encoded by 1598_._177_._peg_._955.
- Retinol + Acyl-CoA <=> CoA + H+ + Retinyl ester in the cytosol. Acyl-CoA:retinol O-acyltransferase (EC 2.3.1.76), encoded by 1598_._177_._peg_._955.
- NAD + Retinol <=> NADH + H+ + Retinal in the cytosol. Retinol:NAD+ oxidoreductase (EC 1.1.1.1, 1.1.1.105), encoded by 1598_._177_._peg_._2059 or 1598_._177_._peg_._272 or 1598_._177_._peg_._528 or 1598_._177_._peg_._966.
- Palmitoyl-CoA + 11-cis-Retinol <=> CoA + 11-cis-Retinyl palmitate in the cytosol. Palmitoyl-CoA:retinol O-acyltransferase (EC 2.3.1.76), encoded by 1598_._177_._peg_._955.

Genes: 1598_._177_._peg_._955, 1598_._177_._peg_._2059, 1598_._177_._peg_._272, 1598_._177_._peg_._528, 1598_._177_._peg_._966